# Benzoate degradation - Streptococcus pneumoniae ATCC 700669 (serotype 23F ST81 lineage)
KEGG pathway sne00362
Organism: Streptococcus pneumoniae ATCC 700669 (serotype 23F ST81 lineage) (Prokaryotes > Bacteria > Bacilli > Streptococcus)
The steps and any description are KEGG's general ones. This genome's genes are matched to them by orthology.
Class: Metabolism > Xenobiotics biodegradation and metabolism

[Reactions]
Catechol => 2-Hydroxymuconate semialdehyde. Catechol + Oxygen <=> 2-Hydroxymuconate semialdehyde (R00816, EC 1.13.11.2). Catalysed by catechol 2,3-dioxygenase: SPN23F00820.
2-Hydroxymuconate <=> gamma-Oxalocrotonate (R03966, EC 5.3.2.6). Catalysed by 4-oxalocrotonate tautomerase: SPN23F09410.
3-Sulfocatechol => 2-Hydroxymuconate. 3-Sulfocatechol + Oxygen + H2O <=> 2-Hydroxymuconate + Sulfite (R07795, EC 1.13.11.2). Catalysed by catechol 2,3-dioxygenase: SPN23F00820.

[Compounds on the reference map, across all species]
Pyruvate; Acetyl-CoA; Oxaloacetate; Acetaldehyde; Catechol; Succinyl-CoA; Phenol; 4-Hydroxybenzoate; Benzoate; 2,3-Dihydroxybenzoate; 3,4-Dihydroxybenzoate; Acetoacetyl-CoA; Benzoyl-CoA; Glutaryl-CoA; Hydroquinone; 3-Hydroxybenzoate; 2-Hydroxy-2,4-pentadienoate; 2,5-Dihydroxybenzoate; 2-Hydroxymuconate semialdehyde; 3-Oxoadipate; Crotonoyl-CoA; Pimeloyl-CoA; (S)-3-Hydroxybutanoyl-CoA; 3-Carboxy-cis,cis-muconate; 2-Carboxy-2,5-dihydro-5-oxofuran-2-acetate; Benzene; Resorcinol; 2-Maleylacetate; 3-Oxoadipyl-CoA; Glutaconyl-1-CoA; cis,cis-Muconate; 2-Hydroxymuconate; 4-Methoxybenzoate; Benzene-1,2,4-triol; 4-Hydroxybenzoyl-CoA; gamma-Oxalocrotonate; 2-Oxo-2,3-dihydrofuran-5-acetate; 4-Hydroxy-2-oxopentanoate; 2-Pyrone-4,6-dicarboxylate; 3-Hydroxy-cis,cis-muconate; cis-1,2-Dihydrobenzene-1,2-diol; 4-Carboxy-4-hydroxy-2-oxoadipate; (1E,3E)-4-Hydroxybuta-1,3-diene-1,2,4-tricarboxylate; (1E)-4-Oxobut-1-ene-1,2,4-tricarboxylate; 3-Carboxy-2-hydroxymuconate semialdehyde; 4-Carboxy-2-hydroxymuconate semialdehyde; 3-Carboxy-2,5-dihydro-5-oxofuran-2-acetate; 2-Hydroxy-2-hydropyrone-4,6-dicarboxylate; Parapyruvate; 4-Methylene-2-oxoglutarate; (1R,6S)-1,6-Dihydroxycyclohexa-2,4-diene-1-carboxylate; Cyclohexa-1,5-diene-1-carbonyl-CoA; 2-Aminobenzenesulfonate; 3-Sulfocatechol; 3-Hydroxypimeloyl-CoA; 3-Oxopimeloyl-CoA; 6-Carboxyhex-2-enoyl-CoA; 6-Hydroxycyclohex-1-ene-1-carbonyl-CoA; Cyclohexa-2,5-diene-1-carbonyl-CoA; Cyclohexa-1,4-diene-1-carbonyl-CoA; Cyclohex-1-ene-1-carbonyl-CoA; 2-Hydroxycyclohexane-1-carbonyl-CoA; 2-Oxocyclohexane-1-carbonyl-CoA; 6-Oxocyclohex-1-ene-1-carbonyl-CoA; Cyclohexane-1-carboxylate; Cyclohexane-1-carbonyl-CoA; (S)-5-Oxo-2,5-dihydrofuran-2-acetate; 2,6-Dihydroxybenzoate
